uracil degradation I (reductive) in an organism or community that the file does not name
Subsystem of filtered-Reactions.tbl (DriesClose/Validation-PaRMMoSaHN), a genome-scale metabolic model of an organism or community that the file does not name. It holds 11 reactions and 3 genes.

1. 5,6-Dihydrouracil:NADP+ oxidoreductase (rxn00720_c0), EC 1.3.1.2
   NADP + Hydrouracil ⇌ H+ + NADPH + Uracil  (cytosol)
   Genes: KMAKEL_16200

2. 5,6-Dihydrothymine:NADP+ oxidoreductase (rxn01028_c0), EC 1.3.1.2
   NADP + Dihydrothymine ⇌ H+ + NADPH + Thymine  (cytosol)
   Genes: KMAKEL_16200

3. 5,6-Dihydrouracil amidohydrolase (rxn01626_c0), EC 3.5.2.2
   H2O + Hydrouracil → H+ + 3-Ureidopropanoate  (cytosol)
   Genes: KMAKEL_00810

4. N-Carbamoyl-beta-alanine amidohydrolase (rxn00654_c0), EC 3.5.1.6
   2 H+ + H2O + 3-Ureidopropanoate → CO2 + NH3 + beta-Alanine  (cytosol)
   Genes: KMAKEL_05925

5. 5,6-Dihydrothymine amidohydrolase (rxn02190_c0), EC 3.5.2.2
   H2O + Dihydrothymine ⇌ H+ + 3-Ureidoisobutyrate  (cytosol)
   Genes: KMAKEL_00810

6. 3-Ureidoisobutyrate amidohydrolase (rxn03188_c0), EC 3.5.1.6
   2 H+ + H2O + 3-Ureidoisobutyrate → CO2 + NH3 + 3-Aminoisobutanoate  (cytosol)
   Genes: KMAKEL_05925

7. 3-Ureidoisobutyrate amidohydrolase (rxn15489_c0), EC 3.5.1.6
   2 H+ + H2O + 3-Ureidoisobutyrate → CO2 + NH3 + D-3-Amino-isobutanoate  (cytosol)
   Genes: KMAKEL_05925

8. 3-Ureidoisobutyrate amidohydrolase (rxn15490_c0), EC 3.5.1.6
   2 H+ + H2O + 3-Ureidoisobutyrate → CO2 + NH3 + L-3-Amino-isobutyrate  (cytosol)
   Genes: KMAKEL_05925

9. 5,6-dihydro-5-fluorouracil:NADP+ 5-oxidoreductase (rxn11754_c0), EC 1.3.1.2
   H+ + NADPH + 5-FU ⇌ NADP + 5-Fluorodihydrouracil  (cytosol)
   Genes: KMAKEL_16200

10. 5,6-dihydro-5-fluorouracil amidohydrolase (rxn11755_c0), EC 3.5.2.2
   H2O + 5-Fluorodihydrouracil ⇌ H+ + 2-Fluoro-3-ureidopropionic acid  (cytosol)
   Genes: KMAKEL_00810

11. alpha-fluoro-beta-ureidopropionic acid amidohydrolase (rxn11756_c0), EC 3.5.1.6
   2 H+ + H2O + 2-Fluoro-3-ureidopropionic acid → CO2 + NH3 + alpha-Fluoro-beta-alanine  (cytosol)
   Genes: KMAKEL_05925